One subsystem of AGORA2 Lactobacillus acidophilus NCFM, a genome-scale metabolic model of Lactobacillus acidophilus NCFM, version 2.01: 11 reactions and 12 genes.
Reactions are grouped by the subsystem they have in other AGORA2 strains.

1. N-Acetylglucosamine-6-Phosphate Deacetylase, EC 3.5.1.25
   N-acetyl-D-glucosamine 6-phosphate(2-) + H2O -> Acetate + D-Glucosamine 6-phosphate  (cytoplasm)
   Genes: 272621.20.peg.141

2. Glucosamine-6-Phosphate Deaminase, EC 3.5.99.6
   D-Glucosamine 6-phosphate + H2O -> D-Fructose 6-phosphate + Ammonium  (cytoplasm)
   Genes: 272621.20.peg.1876

3. Glutamine-Fructose-6-Phosphate Transaminase, EC 2.6.1.16
   D-Fructose 6-phosphate + L-glutamine -> D-Glucosamine 6-phosphate + L-glutamate  (cytoplasm)
   Genes: 272621.20.peg.451

4. UDP-N-Acetylglucosamine Diphosphorylase, EC 2.7.7.23
   N-Acetyl-D-glucosamine 1-phosphate + H+ + UTP -> Diphosphate + UDP-N-acetyl-alpha-D-glucosamine(2-)  (cytoplasm)
   Genes: 272621.20.peg.210

5. UDP-N-acetylglucosamine 2-epimerase, EC 5.1.3.14
   UDP-N-acetyl-alpha-D-glucosamine(2-) <-> UDP-N-acetyl-D-mannosamine  (cytoplasm)
   Genes: 272621.20.peg.602 or 272621.20.peg.1663

6. beta-1,4-N-acetylmannosaminyltransferase, EC 2.4.1.187
   UDP-N-acetyl-D-mannosamine + Undecaprenyl diphospho N-acetyl-glucosamine <-> N-Acetyl-beta-D-mannosaminyl-1,4-N-acetyl-D- glucosaminyldiphosphoundecaprenol + H+ + UDP  (cytoplasm)
   Genes: 272621.20.peg.503

7. UDP-N-acetyl-D-glucosamine 2-epimerase (Hydrolysis), EC 3.2.1.183, 5.1.3.14, 5.1.3.7
   H2O + UDP-N-acetyl-alpha-D-glucosamine(2-) <-> N-acetyl-D-mannosamine + H+ + UDP  (cytoplasm)
   Genes: 272621.20.peg.602 or 272621.20.peg.1663

8. N-Acetyl-D-Mannosamine Kinase, EC 2.7.1.60
   N-acetyl-D-mannosamine + ATP -> N-acetyl-D-mannosamine 6-phosphate(2-) + ADP + H+  (cytoplasm)
   Genes: 272621.20.peg.858

9. UDP-N-Acetylglucosamine 4-Epimerase, EC 5.1.3.7
   UDP-N-acetyl-alpha-D-glucosamine(2-) <-> UDP-N-acetyl-D-galactosamine(2-)  (cytoplasm)
   Genes: 272621.20.peg.1410

10. UDP-N-acetylglucosamine 1-carboxyvinyltransferase (EC 2.5.1.7)
   Phosphoenolpyruvate + UDP-N-acetyl-alpha-D-glucosamine(2-) <-> phosphate + UDP-N-acetyl-3-O-(1-carboxyvinyl)-D-glucosamine  (cytoplasm)
   Genes: 272621.20.peg.225

11. UDPgalactopyranose mutase, EC 5.4.99.9
   UDP-D-galactose(2-) -> UDP-D-galacto-1,4-furanose  (cytoplasm)
   Genes: 272621.20.peg.1668 or 272621.20.peg.1669

Genes: 272621.20.peg.141, 272621.20.peg.858, 272621.20.peg.1876, 272621.20.peg.451, 272621.20.peg.503, 272621.20.peg.602, 272621.20.peg.1663, 272621.20.peg.1410, 272621.20.peg.225, 272621.20.peg.210, 272621.20.peg.1668, 272621.20.peg.1669

Subsystem: Aminosugar metabolism